Cardiolipin Biosynthesis CL(20:4(5Z,8Z,11Z,14Z)/22:5(4Z,7Z,10Z,13Z,16Z)/20:4(5Z,8Z,11Z,14Z)/22:6(4Z,7Z,10Z,13Z,16Z,19Z)) (SMP0095211, PW096232)

Organism: Rattus norvegicus
Category: Metabolic

Summary
Cardiolipin (CL) is an important component of the inner mitochondrial membrane where it constitutes about 20% of the total lipid composition. It is essential for the optimal function of numerous enzymes that are involved in mitochondrial energy metabolism (Wikipedia). Cardiolipin biosynthesis occurs mainly in the mitochondria, but there also exists an alternative synthesis route for CDP-diacylglycerol that takes place in the endoplasmic reticulum. This second route may supplement this pathway. All membrane-localized enzymes are coloured dark green in the image. First, dihydroxyacetone phosphate (or glycerone phosphate) from glycolysis is used by the cytosolic enzyme glycerol-3-phosphate dehydrogenase [NAD(+)] to synthesize sn-glycerol 3-phosphate. Second, the mitochondrial outer membrane enzyme glycerol-3-phosphate acyltransferase esterifies an acyl-group to the sn-1 position of sn-glycerol 3-phosphate to form 1-acyl-sn-glycerol 3-phosphate (lysophosphatidic acid or LPA). Third, the enzyme 1-acyl-sn-glycerol-3-phosphate acyltransferase converts LPA into phosphatidic acid (PA or 1,2-diacyl-sn-glycerol 3-phosphate) by esterifying an acyl-group to the sn-2 position of the glycerol backbone. PA is then transferred to the inner mitochondrial membrane to continue cardiolipin synthesis. Fourth, magnesium-dependent phosphatidate cytidylyltransferase catalyzes the conversion of PA into CDP-diacylglycerol. Fifth, CDP-diacylglycerol--glycerol-3-phosphate 3-phosphatidyltransferase synthesizes phosphatidylglycerophosphate (PGP). Sixth, phosphatidylglycerophosphatase and protein-tyrosine phosphatase dephosphorylates PGP to form phosphatidylglycerol (PG). Last, cardiolipin synthase catalyzes the synthesis of cardiolipin by transferring a phosphatidyl group from a second CDP-diacylglycerol to PG. It requires a divalent metal cation cofactor.

Reactions
1. NADH + Dihydroxyacetone phosphate + Hydrogen Ion => NAD + Glycerol 3-phosphate; catalysed by Glycerol-3-phosphate dehydrogenase [NAD(+)], cytoplasmic (Gpd1l)
2. Arachidonyl-CoA + Glycerol 3-phosphate => Coenzyme A + LPA(20:4(5Z,8Z,11Z,14Z)/0:0); catalysed by Glycerol-3-phosphate acyltransferase 2, mitochondrial (Gpat2)
3. Osbondoyl-CoA + LPA(20:4(5Z,8Z,11Z,14Z)/0:0) => Coenzyme A + PA(20:4(5Z,8Z,11Z,14Z)/22:5(4Z,7Z,10Z,13Z,16Z)); catalysed by 1-acylglycerol-3-phosphate O-acyltransferase 1
4. Transport: PA(20:4(5Z,8Z,11Z,14Z)/22:5(4Z,7Z,10Z,13Z,16Z)) [Mitochondrial Outer Membrane] => PA(20:4(5Z,8Z,11Z,14Z)/22:5(4Z,7Z,10Z,13Z,16Z)) [Mitochondrial Inner Membrane]
5. Cytidine triphosphate + PA(20:4(5Z,8Z,11Z,14Z)/22:5(4Z,7Z,10Z,13Z,16Z)) => Pyrophosphate + CDP-DG(20:4(5Z,8Z,11Z,14Z)/22:5(4Z,7Z,10Z,13Z,16Z)); catalysed by Phosphatidate cytidylyltransferase (Cds2); EC 2.7.7.41
6. Glycerol 3-phosphate + CDP-DG(20:4(5Z,8Z,11Z,14Z)/22:5(4Z,7Z,10Z,13Z,16Z)) => Cytidine monophosphate + PGP(20:4(5Z,8Z,11Z,14Z)/22:5(4Z,7Z,10Z,13Z,16Z)); catalysed by CDP-diacylglycerol--glycerol-3-phosphate 3-phosphatidyltransferase (Pgs1); EC 2.7.8.5
7. Water + PGP(20:4(5Z,8Z,11Z,14Z)/22:5(4Z,7Z,10Z,13Z,16Z)) => PG(20:4(5Z,8Z,11Z,14Z)/22:5(4Z,7Z,10Z,13Z,16Z)) + Phosphate; catalysed by Phosphatidylglycerophosphatase and protein-tyrosine phosphatase 1 (Ptpmt1)
8. CDP-DG(20:4(5Z,8Z,11Z,14Z)/22:6(4Z,7Z,10Z,13Z,16Z,19Z)) + PG(20:4(5Z,8Z,11Z,14Z)/22:5(4Z,7Z,10Z,13Z,16Z)) => Cytidine monophosphate + CL(20:4(5Z,8Z,11Z,14Z)/22:5(4Z,7Z,10Z,13Z,16Z)/20:4(5Z,8Z,11Z,14Z)/22:6(4Z,7Z,10Z,13Z,16Z,19Z)); catalysed by Cardiolipin synthase (CMP-forming) (Crls1)

Linked pathways
Glycolysis via Dihydroxyacetone phosphate

Proteins
Phosphatidate cytidylyltransferase (Cds2, G3V8W2); Phosphatidylglycerophosphatase and protein-tyrosine phosphatase 1 (Ptpmt1, G3V7B6); CDP-diacylglycerol--glycerol-3-phosphate 3-phosphatidyltransferase (Pgs1, D4A5W8); Cardiolipin synthase (CMP-forming) (Crls1, Q5U2V5); Glycerol-3-phosphate dehydrogenase [NAD(+)] (Gpd1l, D3ZAP9); Glycerol-3-phosphate acyltransferase 2, mitochondrial (Gpat2, D3ZI76); 1-acylglycerol-3-phosphate O-acyltransferase 1

Metabolites
Arachidonyl-CoA; CDP-DG(20:4(5Z,8Z,11Z,14Z)/22:5(4Z,7Z,10Z,13Z,16Z)); CDP-DG(20:4(5Z,8Z,11Z,14Z)/22:6(4Z,7Z,10Z,13Z,16Z,19Z)); CL(20:4(5Z,8Z,11Z,14Z)/22:5(4Z,7Z,10Z,13Z,16Z)/20:4(5Z,8Z,11Z,14Z)/22:6(4Z,7Z,10Z,13Z,16Z,19Z)); Coenzyme A; Cytidine monophosphate; Cytidine triphosphate; Dihydroxyacetone phosphate; Glycerol 3-phosphate; Hydrogen Ion; LPA(20:4(5Z,8Z,11Z,14Z)/0:0); NAD; NADH; Osbondoyl-CoA; PA(20:4(5Z,8Z,11Z,14Z)/22:5(4Z,7Z,10Z,13Z,16Z)); PG(20:4(5Z,8Z,11Z,14Z)/22:5(4Z,7Z,10Z,13Z,16Z)); PGP(20:4(5Z,8Z,11Z,14Z)/22:5(4Z,7Z,10Z,13Z,16Z)); Phosphate; Pyrophosphate; Water